Pathway: Histidine metabolism - Bacillus sp. PVC-6B
KEGG pathway bapv00340
Organism: Bacillus sp. PVC-6B
The steps and any description are KEGG's general ones. This genome's genes are matched to them by orthology.
Only part of this genome's gene assignments is listed here.
Class: Metabolism > Amino acid metabolism

Reactions
* 3-(Imidazol-4-yl)-2-oxopropyl phosphate <=> L-Histidinol phosphate. L-Histidinol phosphate + 2-Oxoglutarate <=> 3-(Imidazol-4-yl)-2-oxopropyl phosphate + L-Glutamate (R03243, EC 2.6.1.9). Catalysed by histidinol-phosphate aminotransferase: hisC (ACLOAS_10225).
